Pathway: Galactose metabolism - Alteromonas sp. 76-1
KEGG pathway alte00052
Organism: Alteromonas sp. 76-1 (Prokaryotes > Bacteria > other Gammaproteobacteria > Alteromonas)
Genes are placed on KEGG's reference pathway by orthology. The organism may not use every step.
Only part of this genome's gene assignments is listed here.
Class: Metabolism > Carbohydrate metabolism

## Reactions
* alpha-D-Galactose => alpha-D-Galactose 1-phosphate. ATP + alpha-D-Galactose <=> ADP + alpha-D-Galactose 1-phosphate (R01092, EC 2.7.1.6). Catalysed by galactokinase: ALT761_00243.
* Lactose => alpha-D-Glucose + D-Galactose. Lactose + H2O <=> alpha-D-Glucose + D-Galactose (R01678, EC 3.2.1.23). Catalysed by beta-galactosidase: ALT761_00290.
* Galactan => D-Galactose. Galactan + H2O <=> D-Galactose + Galactan (R01105, EC 3.2.1.23). Catalysed by beta-galactosidase: ALT761_00290.

## Modules complete in this genome
* Galactose degradation, Leloir pathway, galactose => alpha-D-glucose-1P (M00632)
* UDP-Gal biosynthesis, Gal => UDP-Gal (M00554)
